Transport, periplasmatic in Escherichia coli KTE62 (part 1 of 6)
Subsystem of AGORA2 Escherichia coli KTE62, a genome-scale metabolic model of Escherichia coli KTE62, version 2.01. It holds 1138 reactions.

- 1,5-Diaminopentane [extracellular space] ⇌ 1,5-Diaminopentane [periplasm]. 1,5-Diaminopentane diffusion extracellular to periplasm, no gene assigned.
- 1,5-Diaminopentane [cytosol] + H+ [periplasm] + L-lysine [periplasm] ⇌ 1,5-Diaminopentane [periplasm] + H+ [cytosol] + L-lysine [cytosol]. Lysine/Cadaverine antiporter, periplasmatic, no gene assigned.
- H+ [periplasm] + L-lysine [periplasm] ⇌ H+ [cytosol] + L-lysine [cytosol]. L-lysine reversible transport via proton symport, periplasmatic, no gene assigned.
- H+ [periplasm] + L-lysine [cytosol] → H+ [cytosol] + L-lysine [periplasm]. L-lysine transport out via proton antiport (cytoplasm to extracellular), periplasmatic, no gene assigned.
- L-lysine [extracellular space] ⇌ L-lysine [periplasm]. L-lysine diffusion extracellular to periplasm, no gene assigned.
- 1,5-Diaminopentane [cytosol] → 1,5-Diaminopentane [periplasm]. 1,5-Diaminopentane (cadaverine) export, periplasmatic, no gene assigned.
- 1-hydroxy S-ibuprofen-glucuronide [extracellular space] ⇌ 1-hydroxy S-ibuprofen-glucuronide [periplasm]. 1-hydroxy S-ibuprofen-glucuronide diffusion extracellular to periplasm, no gene assigned.
- 1-hydroxy S-ibuprofen-glucuronide [periplasm] + H+ [periplasm] → 1-hydroxy S-ibuprofen-glucuronide [cytosol] + H+ [cytosol]. Glucuronate transport in via proton symport (in),1-hydroxy S-ibuprofen-glucuronide, periplasmatic, no gene assigned.
- 1-hydroxy S-ibuprofen [cytosol] → 1-hydroxy S-ibuprofen [periplasm]. beta-glucuronidase reaction product export,1-hydroxy S-ibuprofen, periplasmatic, no gene assigned.
- 1-hydroxy S-ibuprofen [extracellular space] ⇌ 1-hydroxy S-ibuprofen [periplasm]. 1-hydroxy S-ibuprofen diffusion extracellular to periplasm, no gene assigned.
- 1-OH-midazolam-glucuronide [extracellular space] ⇌ 1-OH-midazolam-glucuronide [periplasm]. 1-OH-midazolam-glucuronide diffusion extracellular to periplasm, no gene assigned.
- 1-OH-midazolam-glucuronide [periplasm] + H+ [periplasm] → 1-OH-midazolam-glucuronide [cytosol] + H+ [cytosol]. Glucuronate transport in via proton symport 1-OH-midazolam-glucuronide, periplasmatic, no gene assigned.
- 1-OH-midazolam [cytosol] → 1-OH-midazolam [periplasm]. beta-glucuronidase reaction product export 1-OH-midazolam, periplasmatic, no gene assigned.
- 1-OH-midazolam [extracellular space] ⇌ 1-OH-midazolam [periplasm]. 1-OH-midazolam diffusion extracellular to periplasm, no gene assigned.
- 2-Dehydro-3-deoxy-D-gluconate [extracellular space] ⇌ 2-Dehydro-3-deoxy-D-gluconate [periplasm]. 2-Dehydro-3-deoxy-D-gluconate diffusion extracellular to periplasm, no gene assigned.
- 2-Dehydro-3-deoxy-D-gluconate [periplasm] + H+ [periplasm] ⇌ 2-Dehydro-3-deoxy-D-gluconate [cytosol] + H+ [cytosol]. 2-dehydro-3-deoxy-D-gluconate transport via proton symport, reversible, periplasmatic, no gene assigned.
- 2-Demethylmenaquinone 8 [extracellular space] ⇌ 2-Demethylmenaquinone 8 [periplasm]. 2-Demethylmenaquinone 8 diffusion extracellular to periplasm, no gene assigned.
- 2-Demethylmenaquinone 8 [periplasm] + ATP [cytosol] + H2O [cytosol] → 2-Demethylmenaquinone 8 [cytosol] + ADP [cytosol] + H+ [cytosol] + phosphate [cytosol]. 2-Demethylmenaquinone 8 uptake via ABC transporter, periplasmatic, no gene assigned.
- 2-hydroxy-atorvastatin-acyl-glucuronide [extracellular space] ⇌ 2-hydroxy-atorvastatin-acyl-glucuronide [periplasm]. 2-hydroxy-atorvastatin-acyl-glucuronide diffusion extracellular to periplasm, no gene assigned.
- 2-hydroxy-atorvastatin-acyl-glucuronide [periplasm] + H+ [periplasm] → 2-hydroxy-atorvastatin-acyl-glucuronide [cytosol] + H+ [cytosol]. Glucuronate transport in via proton symport 2-hydroxy-atorvastatin-acyl-glucuronide, periplasmatic, no gene assigned.
- 2-hydroxy-atorvastatin-acid / ortho-hydroxy-atorvastatin acid [cytosol] → 2-hydroxy-atorvastatin-acid / ortho-hydroxy-atorvastatin acid [periplasm]. beta-glucuronidase reaction product export 2-hydroxy-atorvastatin-acid / ortho-hydroxy-atorvastatin acid, periplasmatic, no gene assigned.
- 2-hydroxy-atorvastatin-acid / ortho-hydroxy-atorvastatin acid [extracellular space] ⇌ 2-hydroxy-atorvastatin-acid / ortho-hydroxy-atorvastatin acid [periplasm]. 2-hydroxy-atorvastatin-acid / ortho-hydroxy-atorvastatin acid diffusion extracellular to periplasm, no gene assigned.
- 2-hydroxy-atorvastatin-lactone-glucuronide [extracellular space] ⇌ 2-hydroxy-atorvastatin-lactone-glucuronide [periplasm]. 2-hydroxy-atorvastatin-lactone-glucuronide diffusion extracellular to periplasm, no gene assigned.
- 2-hydroxy-atorvastatin-lactone-glucuronide [periplasm] + H+ [periplasm] → 2-hydroxy-atorvastatin-lactone-glucuronide [cytosol] + H+ [cytosol]. Glucuronate transport in via proton symport 2-hydroxy-atorvastatin-lactone-glucuronide, periplasmatic, no gene assigned.
- 2-hydroxy-atorvastatin-lactone / ortho-hydroxy-atorvastatin lactone [cytosol] → 2-hydroxy-atorvastatin-lactone / ortho-hydroxy-atorvastatin lactone [periplasm]. beta-glucuronidase reaction product export 2-hydroxy-atorvastatin-lactone / ortho-hydroxy-atorvastatin lactone, periplasmatic, no gene assigned.
- 2-hydroxy-atorvastatin-lactone / ortho-hydroxy-atorvastatin lactone [extracellular space] ⇌ 2-hydroxy-atorvastatin-lactone / ortho-hydroxy-atorvastatin lactone [periplasm]. 2-hydroxy-atorvastatin-lactone / ortho-hydroxy-atorvastatin lactone diffusion extracellular to periplasm, no gene assigned.
- 2-hydroxy S-ibuprofen-glucuronide [extracellular space] ⇌ 2-hydroxy S-ibuprofen-glucuronide [periplasm]. 2-hydroxy S-ibuprofen-glucuronide diffusion extracellular to periplasm, no gene assigned.
- 2-hydroxy S-ibuprofen-glucuronide [periplasm] + H+ [periplasm] → 2-hydroxy S-ibuprofen-glucuronide [cytosol] + H+ [cytosol]. Glucuronate transport in via proton symport (in),2-hydroxy S-ibuprofen-glucuronide, periplasmatic, no gene assigned.
- 2-hydroxy-S-ibuprofen [cytosol] → 2-hydroxy-S-ibuprofen [periplasm]. beta-glucuronidase reaction product export,2-hydroxy-S-ibuprofen, periplasmatic, no gene assigned.
- 2-hydroxy-S-ibuprofen [extracellular space] ⇌ 2-hydroxy-S-ibuprofen [periplasm]. 2-hydroxy-S-ibuprofen diffusion extracellular to periplasm, no gene assigned.
- 2-Oxobutanoate [extracellular space] ⇌ 2-Oxobutanoate [periplasm]. 2-Oxobutanoate diffusion extracellular to periplasm, no gene assigned.
- 2-Oxobutanoate [periplasm] + H+ [periplasm] ⇌ 2-Oxobutanoate [cytosol] + H+ [cytosol]. 2-Oxobutanoate transport via proton symport, reversible, periplasmatic, no gene assigned.
- 2-Hydroxy Carbamazepine Glucuronide [extracellular space] ⇌ 2-Hydroxy Carbamazepine Glucuronide [periplasm]. 2-Hydroxy Carbamazepine Glucuronide diffusion extracellular to periplasm, no gene assigned.
- 2-Hydroxy Carbamazepine Glucuronide [periplasm] + H+ [periplasm] → 2-Hydroxy Carbamazepine Glucuronide [cytosol] + H+ [cytosol]. Glucuronate transport in via proton symport 2-Hydroxy Carbamazepine Glucuronide, periplasmatic, no gene assigned.
- 2-Hydroxycarbamazepine [cytosol] → 2-Hydroxycarbamazepine [periplasm]. beta-glucuronidase reaction product export 2-Hydroxycarbamazepine, periplasmatic, no gene assigned.
- 2-Hydroxycarbamazepine [extracellular space] ⇌ 2-Hydroxycarbamazepine [periplasm]. 2-Hydroxycarbamazepine diffusion extracellular to periplasm, no gene assigned.
- 2-Hydroxymetronidazole Glucuronide [extracellular space] ⇌ 2-Hydroxymetronidazole Glucuronide [periplasm]. 2-Hydroxymetronidazole Glucuronide diffusion extracellular to periplasm, no gene assigned.
- 2-Hydroxymetronidazole Glucuronide [periplasm] + H+ [periplasm] → 2-Hydroxymetronidazole Glucuronide [cytosol] + H+ [cytosol]. Glucuronate transport in via proton symport 2-Hydroxymetronidazole Glucuronide, periplasmatic, no gene assigned.
- 2-Hydroxymetronidazole [cytosol] → 2-Hydroxymetronidazole [periplasm]. beta-glucuronidase reaction product export 2-Hydroxymetronidazole, periplasmatic, no gene assigned.
- 2-Hydroxymetronidazole [extracellular space] ⇌ 2-Hydroxymetronidazole [periplasm]. 2-Hydroxymetronidazole diffusion extracellular to periplasm, no gene assigned.
- L-dopa [extracellular space] ⇌ L-dopa [periplasm]. L-dopa diffusion extracellular to periplasm, no gene assigned.
- L-dopa [periplasm] + Dopamine [cytosol] ⇌ L-dopa [cytosol] + Dopamine [periplasm]. L-Dopa/Dopamine antiport, periplasmatic, no gene assigned.
- Dopamine [extracellular space] ⇌ Dopamine [periplasm]. Dopamine diffusion extracellular to periplasm, no gene assigned.
- 3-hydroxy S-ibuprofen-glucuronide [extracellular space] ⇌ 3-hydroxy S-ibuprofen-glucuronide [periplasm]. 3-hydroxy S-ibuprofen-glucuronide diffusion extracellular to periplasm, no gene assigned.
- 3-hydroxy S-ibuprofen-glucuronide [periplasm] + H+ [periplasm] → 3-hydroxy S-ibuprofen-glucuronide [cytosol] + H+ [cytosol]. Glucuronate transport in via proton symport (in),3-hydroxy S-ibuprofen-glucuronide, periplasmatic, no gene assigned.
- 3-hydroxy S-ibuprofen [cytosol] → 3-hydroxy S-ibuprofen [periplasm]. beta-glucuronidase reaction product export,3-hydroxy S-ibuprofen, periplasmatic, no gene assigned.
- 3-hydroxy S-ibuprofen [extracellular space] ⇌ 3-hydroxy S-ibuprofen [periplasm]. 3-hydroxy S-ibuprofen diffusion extracellular to periplasm, no gene assigned.
- 3-methoxy-acetaminophen [cytosol] → 3-methoxy-acetaminophen [periplasm]. beta-glucuronidase reaction product export 3-methoxy-acetaminophen, periplasmatic, no gene assigned.
- 3-methoxy-acetaminophen [extracellular space] ⇌ 3-methoxy-acetaminophen [periplasm]. 3-methoxy-acetaminophen diffusion extracellular to periplasm, no gene assigned.
- 3-Hydroxy Carbamazepine Glucuronide [extracellular space] ⇌ 3-Hydroxy Carbamazepine Glucuronide [periplasm]. 3-Hydroxy Carbamazepine Glucuronide diffusion extracellular to periplasm, no gene assigned.
- 3-Hydroxy Carbamazepine Glucuronide [periplasm] + H+ [periplasm] → 3-Hydroxy Carbamazepine Glucuronide [cytosol] + H+ [cytosol]. Glucuronate transport in via proton symport 3-Hydroxy Carbamazepine Glucuronide, periplasmatic, no gene assigned.
- 3-Hydroxycarbamazepine [cytosol] → 3-Hydroxycarbamazepine [periplasm]. beta-glucuronidase reaction product export 3-Hydroxycarbamazepine, periplasmatic, no gene assigned.
- 3-Hydroxycarbamazepine [extracellular space] ⇌ 3-Hydroxycarbamazepine [periplasm]. 3-Hydroxycarbamazepine diffusion extracellular to periplasm, no gene assigned.
- 3-Hydroxydesloratadine Glucuronide [extracellular space] ⇌ 3-Hydroxydesloratadine Glucuronide [periplasm]. 3-Hydroxydesloratadine Glucuronide diffusion extracellular to periplasm, no gene assigned.
- 3-Hydroxydesloratadine Glucuronide [periplasm] + H+ [periplasm] → 3-Hydroxydesloratadine Glucuronide [cytosol] + H+ [cytosol]. Glucuronate transport in via proton symport 3-Hydroxydesloratadine Glucuronide, periplasmatic, no gene assigned.
- 3-Hydroxydesloratadine [cytosol] → 3-Hydroxydesloratadine [periplasm]. beta-glucuronidase reaction product export 3-Hydroxydesloratadine, periplasmatic, no gene assigned.
- 3-Hydroxydesloratadine [extracellular space] ⇌ 3-Hydroxydesloratadine [periplasm]. 3-Hydroxydesloratadine diffusion extracellular to periplasm, no gene assigned.
- 3-Hydroxy N-Desethylamiodarone Glucuronide (3-Hydroxy_MDEA_Glc) (M15) [extracellular space] ⇌ 3-Hydroxy N-Desethylamiodarone Glucuronide (3-Hydroxy_MDEA_Glc) (M15) [periplasm]. 3-Hydroxy N-Desethylamiodarone Glucuronide (3-Hydroxy_MDEA_Glc) (M15) diffusion extracellular to periplasm, no gene assigned.
- 3-Hydroxy N-Desethylamiodarone Glucuronide (3-Hydroxy_MDEA_Glc) (M15) [periplasm] + H+ [periplasm] → 3-Hydroxy N-Desethylamiodarone Glucuronide (3-Hydroxy_MDEA_Glc) (M15) [cytosol] + H+ [cytosol]. Glucuronate transport in via proton symport 3-Hydroxy N-Desethylamiodarone Glucuronide (3-Hydroxy_MDEA_Glc) (M15), periplasmatic, no gene assigned.
- 3-Hydroxy N-Desethylamiodarone (3-Hydroxy_MDEA) (M8) [cytosol] → 3-Hydroxy N-Desethylamiodarone (3-Hydroxy_MDEA) (M8) [periplasm]. beta-glucuronidase reaction product export 3-Hydroxy N-Desethylamiodarone (3-Hydroxy_MDEA) (M8), periplasmatic, no gene assigned.
- 3-Hydroxy N-Desethylamiodarone (3-Hydroxy_MDEA) (M8) [extracellular space] ⇌ 3-Hydroxy N-Desethylamiodarone (3-Hydroxy_MDEA) (M8) [periplasm]. 3-Hydroxy N-Desethylamiodarone (3-Hydroxy_MDEA) (M8) diffusion extracellular to periplasm, no gene assigned.
- 3-Hydroxymorphinan O-Glucuronide [extracellular space] ⇌ 3-Hydroxymorphinan O-Glucuronide [periplasm]. 3-Hydroxymorphinan O-Glucuronide diffusion extracellular to periplasm, no gene assigned.
- 3-Hydroxymorphinan O-Glucuronide [periplasm] + H+ [periplasm] → 3-Hydroxymorphinan O-Glucuronide [cytosol] + H+ [cytosol]. Glucuronate transport in via proton symport 3-Hydroxymorphinan O-Glucuronide, periplasmatic, no gene assigned.
- 3-Hydroxymorphinan [cytosol] → 3-Hydroxymorphinan [periplasm]. beta-glucuronidase reaction product export 3-Hydroxymorphinan, periplasmatic, no gene assigned.
- 3-Hydroxymorphinan [extracellular space] ⇌ 3-Hydroxymorphinan [periplasm]. 3-Hydroxymorphinan diffusion extracellular to periplasm, no gene assigned.
- 4-Aminobutanoate [extracellular space] ⇌ 4-Aminobutanoate [periplasm]. 4-Aminobutanoate diffusion extracellular to periplasm, no gene assigned.
- 4-Aminobutanoate [periplasm] + H+ [periplasm] → 4-Aminobutanoate [cytosol] + H+ [cytosol]. 4-aminobutyrate reversible transport in via proton symport, irreversible, periplasmatic, no gene assigned.
- 4-Aminobutanoate [cytosol] + L-glutamate [periplasm] ⇌ 4-Aminobutanoate [periplasm] + L-glutamate [cytosol]. 4-aminobutyrate/glutamate antiport, periplasmatic, no gene assigned.
- 4-Aminobenzoate [extracellular space] ⇌ 4-Aminobenzoate [periplasm]. 4-Aminobenzoate diffusion extracellular to periplasm, no gene assigned.
- 4-Aminobenzoate [periplasm] + H+ [periplasm] → 4-Aminobenzoate [cytosol] + H+ [cytosol]. 4-aminobenzoic acid transport via proton symport, periplasmatic, no gene assigned.
- 4-Dehydroxytempol 1-O-Glucuronide [extracellular space] ⇌ 4-Dehydroxytempol 1-O-Glucuronide [periplasm]. 4-Dehydroxytempol 1-O-Glucuronide diffusion extracellular to periplasm, no gene assigned.
- 4-Dehydroxytempol 1-O-Glucuronide [periplasm] + H+ [periplasm] → 4-Dehydroxytempol 1-O-Glucuronide [cytosol] + H+ [cytosol]. Glucuronate transport in via proton symport 4-Dehydroxytempol 1-O-Glucuronide, periplasmatic, no gene assigned.
- 4-Dehydroxytempol [cytosol] → 4-Dehydroxytempol [periplasm]. beta-glucuronidase reaction product export 4-Dehydroxytempol, periplasmatic, no gene assigned.
- 4-Dehydroxytempol [extracellular space] ⇌ 4-Dehydroxytempol [periplasm]. 4-Dehydroxytempol diffusion extracellular to periplasm, no gene assigned.
- 4-OH-midazolam-glucuronide [extracellular space] ⇌ 4-OH-midazolam-glucuronide [periplasm]. 4-OH-midazolam-glucuronide diffusion extracellular to periplasm, no gene assigned.
- 4-OH-midazolam-glucuronide [periplasm] + H+ [periplasm] → 4-OH-midazolam-glucuronide [cytosol] + H+ [cytosol]. Glucuronate transport in via proton symport 4-OH-midazolam-glucuronide, periplasmatic, no gene assigned.
- 4-OH-midazolam [cytosol] → 4-OH-midazolam [periplasm]. beta-glucuronidase reaction product export 4-OH-midazolam, periplasmatic, no gene assigned.
- 4-OH-midazolam [extracellular space] ⇌ 4-OH-midazolam [periplasm]. 4-OH-midazolam diffusion extracellular to periplasm, no gene assigned.
- 4-Hydroxydiclofenac Glucuronide [extracellular space] ⇌ 4-Hydroxydiclofenac Glucuronide [periplasm]. 4-Hydroxydiclofenac Glucuronide diffusion extracellular to periplasm, no gene assigned.
- 4-Hydroxydiclofenac Glucuronide [periplasm] + H+ [periplasm] → 4-Hydroxydiclofenac Glucuronide [cytosol] + H+ [cytosol]. Glucuronate transport in via proton symport 4-Hydroxydiclofenac Glucuronide, periplasmatic, no gene assigned.
- 4-Hydroxydiclofenac [cytosol] → 4-Hydroxydiclofenac [periplasm]. beta-glucuronidase reaction product export 4-Hydroxydiclofenac, periplasmatic, no gene assigned.
- 4-Hydroxydiclofenac [extracellular space] ⇌ 4-Hydroxydiclofenac [periplasm]. 4-Hydroxydiclofenac diffusion extracellular to periplasm, no gene assigned.
- 4-Hydroxybenzyl Ketoprofen Glucuronide [extracellular space] ⇌ 4-Hydroxybenzyl Ketoprofen Glucuronide [periplasm]. 4-Hydroxybenzyl Ketoprofen Glucuronide diffusion extracellular to periplasm, no gene assigned.
- 4-Hydroxybenzyl Ketoprofen Glucuronide [periplasm] + H+ [periplasm] → 4-Hydroxybenzyl Ketoprofen Glucuronide [cytosol] + H+ [cytosol]. Glucuronate transport in via proton symport 4-Hydroxybenzyl Ketoprofen Glucuronide, periplasmatic, no gene assigned.
- 4-Hydroxybenzyl Ketoprofen [cytosol] → 4-Hydroxybenzyl Ketoprofen [periplasm]. beta-glucuronidase reaction product export 4-Hydroxybenzyl Ketoprofen, periplasmatic, no gene assigned.
- 4-Hydroxybenzyl Ketoprofen [extracellular space] ⇌ 4-Hydroxybenzyl Ketoprofen [periplasm]. 4-Hydroxybenzyl Ketoprofen diffusion extracellular to periplasm, no gene assigned.
- 4-Hydroxy Levamisole Glucuronide [extracellular space] ⇌ 4-Hydroxy Levamisole Glucuronide [periplasm]. 4-Hydroxy Levamisole Glucuronide diffusion extracellular to periplasm, no gene assigned.
- 4-Hydroxy Levamisole Glucuronide [periplasm] + H+ [periplasm] → 4-Hydroxy Levamisole Glucuronide [cytosol] + H+ [cytosol]. Glucuronate transport in via proton symport 4-Hydroxy Levamisole Glucuronide, periplasmatic, no gene assigned.
- 4-Hydroxy Levamisole (M1) [cytosol] → 4-Hydroxy Levamisole (M1) [periplasm]. beta-glucuronidase reaction product export 4-Hydroxy Levamisole (M1), periplasmatic, no gene assigned.
- 4-Hydroxy Levamisole (M1) [extracellular space] ⇌ 4-Hydroxy Levamisole (M1) [periplasm]. 4-Hydroxy Levamisole (M1) diffusion extracellular to periplasm, no gene assigned.
- 4-Hydroxymethamphetamine Glucuronide [extracellular space] ⇌ 4-Hydroxymethamphetamine Glucuronide [periplasm]. 4-Hydroxymethamphetamine Glucuronide diffusion extracellular to periplasm, no gene assigned.
- 4-Hydroxymethamphetamine Glucuronide [periplasm] + H+ [periplasm] → 4-Hydroxymethamphetamine Glucuronide [cytosol] + H+ [cytosol]. Glucuronate transport in via proton symport 4-Hydroxymethamphetamine Glucuronide, periplasmatic, no gene assigned.
- 4-Hydroxymethamphetamine [cytosol] → 4-Hydroxymethamphetamine [periplasm]. beta-glucuronidase reaction product export 4-Hydroxymethamphetamine, periplasmatic, no gene assigned.
- 4-Hydroxymethamphetamine [extracellular space] ⇌ 4-Hydroxymethamphetamine [periplasm]. 4-Hydroxymethamphetamine diffusion extracellular to periplasm, no gene assigned.
- 4-Hydroxypropranolol Glucuronide [extracellular space] ⇌ 4-Hydroxypropranolol Glucuronide [periplasm]. 4-Hydroxypropranolol Glucuronide diffusion extracellular to periplasm, no gene assigned.
- 4-Hydroxypropranolol Glucuronide [periplasm] + H+ [periplasm] → 4-Hydroxypropranolol Glucuronide [cytosol] + H+ [cytosol]. Glucuronate transport in via proton symport 4-Hydroxypropranolol Glucuronide, periplasmatic, no gene assigned.
- 4-Hydroxypropanolol [cytosol] → 4-Hydroxypropanolol [periplasm]. beta-glucuronidase reaction product export 4-Hydroxypropanolol, periplasmatic, no gene assigned.
- 4-Hydroxypropanolol [extracellular space] ⇌ 4-Hydroxypropanolol [periplasm]. 4-Hydroxypropanolol diffusion extracellular to periplasm, no gene assigned.
- 4-Hydroxy Triazolam Glucuronide [extracellular space] ⇌ 4-Hydroxy Triazolam Glucuronide [periplasm]. 4-Hydroxy Triazolam Glucuronide diffusion extracellular to periplasm, no gene assigned.
- 4-Hydroxy Triazolam Glucuronide [periplasm] + H+ [periplasm] → 4-Hydroxy Triazolam Glucuronide [cytosol] + H+ [cytosol]. Glucuronate transport in via proton symport 4-Hydroxy Triazolam Glucuronide, periplasmatic, no gene assigned.
- 4-Hydroxytriazolam [cytosol] → 4-Hydroxytriazolam [periplasm]. beta-glucuronidase reaction product export 4-Hydroxytriazolam, periplasmatic, no gene assigned.
- 4-Hydroxytriazolam [extracellular space] ⇌ 4-Hydroxytriazolam [periplasm]. 4-Hydroxytriazolam diffusion extracellular to periplasm, no gene assigned.
- 4-Hydroxyvoriconazole Glucuronide [extracellular space] ⇌ 4-Hydroxyvoriconazole Glucuronide [periplasm]. 4-Hydroxyvoriconazole Glucuronide diffusion extracellular to periplasm, no gene assigned.
- 4-Hydroxyvoriconazole Glucuronide [periplasm] + H+ [periplasm] → 4-Hydroxyvoriconazole Glucuronide [cytosol] + H+ [cytosol]. Glucuronate transport in via proton symport 4-Hydroxyvoriconazole Glucuronide, periplasmatic, no gene assigned.
- 4-Hydroxyvoriconazole [cytosol] → 4-Hydroxyvoriconazole [periplasm]. beta-glucuronidase reaction product export 4-Hydroxyvoriconazole, periplasmatic, no gene assigned.
- 4-Hydroxyvoriconazole [extracellular space] ⇌ 4-Hydroxyvoriconazole [periplasm]. 4-Hydroxyvoriconazole diffusion extracellular to periplasm, no gene assigned.
- 5-Aminosalicylic Acid (Mesalamine) [extracellular space] ⇌ 5-Aminosalicylic Acid (Mesalamine) [periplasm]. 5-aminosalicylic acid (Mesalamine) diffusion extracellular to periplasm, no gene assigned.
- 5-Aminosalicylic Acid (Mesalamine) [periplasm] ⇌ 5-Aminosalicylic Acid (Mesalamine) [cytosol]. 5-aminosalicylic acid permease, periplasmatic, no gene assigned.
- 5-Fluorouracil [extracellular space] ⇌ 5-Fluorouracil [periplasm]. 5-Fluorouracil diffusion extracellular to periplasm, no gene assigned.
- 5-Fluorouracil [periplasm] ⇌ 5-Fluorouracil [cytosol]. 5-Fluorouracil transport via Faciliated Diffusion, periplasmatic, no gene assigned.
- 5-Methyltetrahydrofolate [extracellular space] ⇌ 5-Methyltetrahydrofolate [periplasm]. 5-Methyltetrahydrofolate diffusion extracellular to periplasm, no gene assigned.
- 5-hydroxy-fluvastatin-glucuronide [extracellular space] ⇌ 5-hydroxy-fluvastatin-glucuronide [periplasm]. 5-hydroxy-fluvastatin-glucuronide diffusion extracellular to periplasm, no gene assigned.
- 5-hydroxy-fluvastatin-glucuronide [periplasm] + H+ [periplasm] → 5-hydroxy-fluvastatin-glucuronide [cytosol] + H+ [cytosol]. Glucuronate transport in via proton symport 5-hydroxy-fluvastatin-glucuronide, periplasmatic, no gene assigned.
- 5-hydroxy-fluvastatin [cytosol] → 5-hydroxy-fluvastatin [periplasm]. beta-glucuronidase reaction product export 5-hydroxy-fluvastatin, periplasmatic, no gene assigned.
- 5-hydroxy-fluvastatin [extracellular space] ⇌ 5-hydroxy-fluvastatin [periplasm]. 5-hydroxy-fluvastatin diffusion extracellular to periplasm, no gene assigned.
- 5-Hydroxy-Sulfapyridine-O-Glucuronide [extracellular space] ⇌ 5-Hydroxy-Sulfapyridine-O-Glucuronide [periplasm]. 5-Hydroxy-Sulfapyridine-O-Glucuronide diffusion extracellular to periplasm, no gene assigned.
- 5-Hydroxy-Sulfapyridine-O-Glucuronide [periplasm] + H+ [periplasm] → 5-Hydroxy-Sulfapyridine-O-Glucuronide [cytosol] + H+ [cytosol]. Glucuronate transport in via proton symport 5-Hydroxy-Sulfapyridine-O-Glucuronide, periplasmatic, no gene assigned.
- 5-Hydroxy-Sulfapyridine [cytosol] → 5-Hydroxy-Sulfapyridine [periplasm]. beta-glucuronidase reaction product export 5-Hydroxy-Sulfapyridine, periplasmatic, no gene assigned.
- 5-Hydroxy-Sulfapyridine [extracellular space] ⇌ 5-Hydroxy-Sulfapyridine [periplasm]. 5-Hydroxy-Sulfapyridine diffusion extracellular to periplasm, no gene assigned.
- 6-beta-OH-gliclazide-glucuronide [extracellular space] ⇌ 6-beta-OH-gliclazide-glucuronide [periplasm]. 6-beta-OH-gliclazide-glucuronide diffusion extracellular to periplasm, no gene assigned.
- 6-beta-OH-gliclazide-glucuronide [periplasm] + H+ [periplasm] → 6-beta-OH-gliclazide-glucuronide [cytosol] + H+ [cytosol]. Glucuronate transport in via proton symport 6-beta-OH-gliclazide-glucuronide, periplasmatic, no gene assigned.
- 6-beta-OH-gliclazide [cytosol] → 6-beta-OH-gliclazide [periplasm]. beta-glucuronidase reaction product export 6-beta-OH-gliclazide, periplasmatic, no gene assigned.
- 6-beta-OH-gliclazide [extracellular space] ⇌ 6-beta-OH-gliclazide [periplasm]. 6-beta-OH-gliclazide diffusion extracellular to periplasm, no gene assigned.
- 6-hydroxy-fluvastatin-glucuronide [extracellular space] ⇌ 6-hydroxy-fluvastatin-glucuronide [periplasm]. 6-hydroxy-fluvastatin-glucuronide diffusion extracellular to periplasm, no gene assigned.
- 6-hydroxy-fluvastatin-glucuronide [periplasm] + H+ [periplasm] → 6-hydroxy-fluvastatin-glucuronide [cytosol] + H+ [cytosol]. Glucuronate transport in via proton symport 6-hydroxy-fluvastatin-glucuronide, periplasmatic, no gene assigned.
- 6-hydroxy-fluvastatin [cytosol] → 6-hydroxy-fluvastatin [periplasm]. beta-glucuronidase reaction product export 6-hydroxy-fluvastatin, periplasmatic, no gene assigned.
- 6-hydroxy-fluvastatin [extracellular space] ⇌ 6-hydroxy-fluvastatin [periplasm]. 6-hydroxy-fluvastatin diffusion extracellular to periplasm, no gene assigned.
- 7-beta-OH-gliclazide-glucuronide [extracellular space] ⇌ 7-beta-OH-gliclazide-glucuronide [periplasm]. 7-beta-OH-gliclazide-glucuronide diffusion extracellular to periplasm, no gene assigned.
- 7-beta-OH-gliclazide-glucuronide [periplasm] + H+ [periplasm] → 7-beta-OH-gliclazide-glucuronide [cytosol] + H+ [cytosol]. Glucuronate transport in via proton symport (in),7-beta-OH-gliclazide-glucuronide, periplasmatic, no gene assigned.
- 7-beta-OH-gliclazide [cytosol] → 7-beta-OH-gliclazide [periplasm]. beta-glucuronidase reaction product export,7-beta-OH-gliclazide, periplasmatic, no gene assigned.
- 7-beta-OH-gliclazide [extracellular space] ⇌ 7-beta-OH-gliclazide [periplasm]. 7-beta-OH-gliclazide diffusion extracellular to periplasm, no gene assigned.
- 7-Dehydrochenodeoxycholate [extracellular space] ⇌ 7-Dehydrochenodeoxycholate [periplasm]. 7-Dehydrochenodeoxycholate diffusion extracellular to periplasm, no gene assigned.
- 3alpha,12alpha-Dihydroxy-7-oxo-5beta-cholanate [extracellular space] ⇌ 3alpha,12alpha-Dihydroxy-7-oxo-5beta-cholanate [periplasm]. 3alpha,12alpha-Dihydroxy-7-oxo-5beta-cholanate diffusion extracellular to periplasm, no gene assigned.
- 3alpha,12alpha-Dihydroxy-7-oxo-5beta-cholanate [periplasm] + H+ [periplasm] ⇌ 3alpha,12alpha-Dihydroxy-7-oxo-5beta-cholanate [cytosol] + H+ [cytosol]. Bile acid transport, 7-Dehydrocholate, periplasmatic, no gene assigned.
- 7-hydroxy-Efavirenz Glucuronide [extracellular space] ⇌ 7-hydroxy-Efavirenz Glucuronide [periplasm]. 7-hydroxy-Efavirenz Glucuronide diffusion extracellular to periplasm, no gene assigned.
- 7-hydroxy-Efavirenz Glucuronide [periplasm] + H+ [periplasm] → 7-hydroxy-Efavirenz Glucuronide [cytosol] + H+ [cytosol]. Glucuronate transport in via proton symport 7-hydroxy-Efavirenz Glucuronide, periplasmatic, no gene assigned.
- 7-hydroxy-Efavirenz [cytosol] → 7-hydroxy-Efavirenz [periplasm]. beta-glucuronidase reaction product export 7-hydroxy-Efavirenz, periplasmatic, no gene assigned.
- 7-hydroxy-Efavirenz [extracellular space] ⇌ 7-hydroxy-Efavirenz [periplasm]. 7-hydroxy-Efavirenz diffusion extracellular to periplasm, no gene assigned.
- 8,14-Dihydroxyefavirenz Glucuronide [extracellular space] ⇌ 8,14-Dihydroxyefavirenz Glucuronide [periplasm]. 8,14-Dihydroxyefavirenz Glucuronide diffusion extracellular to periplasm, no gene assigned.
- 8,14-Dihydroxyefavirenz Glucuronide [periplasm] + H+ [periplasm] → 8,14-Dihydroxyefavirenz Glucuronide [cytosol] + H+ [cytosol]. Glucuronate transport in via proton symport 8 14-Dihydroxyefavirenz Glucuronide, periplasmatic, no gene assigned.
- 8,14-Dihydroxyefavirenz [cytosol] → 8,14-Dihydroxyefavirenz [periplasm]. beta-glucuronidase reaction product export 8 14-Dihydroxyefavirenz, periplasmatic, no gene assigned.
- 8,14-Dihydroxyefavirenz [extracellular space] ⇌ 8,14-Dihydroxyefavirenz [periplasm]. 8,14-Dihydroxyefavirenz diffusion extracellular to periplasm, no gene assigned.
- 8-hydroxy-Efavirenz Glucuronide [extracellular space] ⇌ 8-hydroxy-Efavirenz Glucuronide [periplasm]. 8-hydroxy-Efavirenz Glucuronide diffusion extracellular to periplasm, no gene assigned.
- 8-hydroxy-Efavirenz Glucuronide [periplasm] + H+ [periplasm] → 8-hydroxy-Efavirenz Glucuronide [cytosol] + H+ [cytosol]. Glucuronate transport in via proton symport 8-hydroxy-Efavirenz Glucuronide, periplasmatic, no gene assigned.
- 8-hydroxy-Efavirenz [cytosol] → 8-hydroxy-Efavirenz [periplasm]. beta-glucuronidase reaction product export 8-hydroxy-Efavirenz, periplasmatic, no gene assigned.
- 8-hydroxy-Efavirenz [extracellular space] ⇌ 8-hydroxy-Efavirenz [periplasm]. 8-hydroxy-Efavirenz diffusion extracellular to periplasm, no gene assigned.
- N-Acetyl-5-Aminosalicylic Acid [cytosol] ⇌ N-Acetyl-5-Aminosalicylic Acid [periplasm]. N-Acetyl-5-Aminosalicylic Acid permease, periplasmatic, no gene assigned.
- N-Acetyl-5-Aminosalicylic Acid [extracellular space] ⇌ N-Acetyl-5-Aminosalicylic Acid [periplasm]. N-Acetyl-5-Aminosalicylic Acid diffusion extracellular to periplasm, no gene assigned.
- Acetoacetate [extracellular space] ⇌ Acetoacetate [periplasm]. acetoacetate diffusion extracellular to periplasm, no gene assigned.
- Acetoacetate [periplasm] + H+ [periplasm] ⇌ Acetoacetate [cytosol] + H+ [cytosol]. Acetoacetate Transport via Proton Symport, periplasmatic, no gene assigned.
- Acetaldehyde [extracellular space] ⇌ Acetaldehyde [periplasm]. acetaldehyde diffusion extracellular to periplasm, no gene assigned.
- Acetaldehyde [periplasm] ⇌ Acetaldehyde [cytosol]. Acetaldehyde Reversible Transport, periplasmatic, no gene assigned.
- N-acetyl-D-glucosamine [extracellular space] ⇌ N-acetyl-D-glucosamine [periplasm]. N-acetyl-D-glucosamine diffusion extracellular to periplasm, no gene assigned.
- N-acetyl-D-glucosamine [periplasm] + Phosphoenolpyruvate [cytosol] → N-acetyl-D-glucosamine 6-phosphate(2-) [cytosol] + Pyruvate [cytosol]. N-Acetyl-D-glucosamine transport via PEP:Pyr PTS, periplasmatic, no gene assigned.
- N-Acetylisoniazid [cytosol] ⇌ N-Acetylisoniazid [periplasm]. N-Acetylisoniazid permease, periplasmatic, no gene assigned.
- N-Acetylisoniazid [extracellular space] ⇌ N-Acetylisoniazid [periplasm]. N-Acetylisoniazid diffusion extracellular to periplasm, no gene assigned.
- Acetaminophen glucuronide [extracellular space] ⇌ Acetaminophen glucuronide [periplasm]. Acetaminophen glucuronide diffusion extracellular to periplasm, no gene assigned.
- Acetaminophen glucuronide [periplasm] + H+ [periplasm] → Acetaminophen glucuronide [cytosol] + H+ [cytosol]. Glucuronate transport in via proton symport Acetaminophen glucuronide, periplasmatic, no gene assigned.
- Acetaminophen Glucuronide [extracellular space] ⇌ Acetaminophen Glucuronide [periplasm]. Acetaminophen Glucuronide diffusion extracellular to periplasm, no gene assigned.
- Acetaminophen Glucuronide [periplasm] + H+ [periplasm] → Acetaminophen Glucuronide [cytosol] + H+ [cytosol]. Glucuronate transport in via proton symport Acetaminophen Glucuronide, periplasmatic, no gene assigned.
- acetaminophen/ paracetamol [cytosol] → acetaminophen/ paracetamol [periplasm]. beta-glucuronidase reaction product export Acetaminophen, periplasmatic, no gene assigned.
- acetaminophen/ paracetamol [extracellular space] ⇌ acetaminophen/ paracetamol [periplasm]. acetaminophen/ paracetamol diffusion extracellular to periplasm, no gene assigned.
- Acetyl 4-Aminobenzoylglycine Glucuronide [extracellular space] ⇌ Acetyl 4-Aminobenzoylglycine Glucuronide [periplasm]. Acetyl 4-Aminobenzoylglycine Glucuronide diffusion extracellular to periplasm, no gene assigned.
- Acetyl 4-Aminobenzoylglycine Glucuronide [periplasm] + H+ [periplasm] → Acetyl 4-Aminobenzoylglycine Glucuronide [cytosol] + H+ [cytosol]. Glucuronate transport in via proton symport Acetyl 4-Aminobenzoylglycine Glucuronide, periplasmatic, no gene assigned.
- Acetyl 4-Aminobenzoylglycine [cytosol] → Acetyl 4-Aminobenzoylglycine [periplasm]. beta-glucuronidase reaction product export Acetyl 4-Aminobenzoylglycine, periplasmatic, no gene assigned.
- Acetyl 4-Aminobenzoylglycine [extracellular space] ⇌ Acetyl 4-Aminobenzoylglycine [periplasm]. Acetyl 4-Aminobenzoylglycine diffusion extracellular to periplasm, no gene assigned.
- Acetate [extracellular space] ⇌ Acetate [periplasm]. acetate diffusion extracellular to periplasm, no gene assigned.
- Acetate [periplasm] ⇌ Acetate [cytosol]. acetate transporter, periplasmatic, no gene assigned.
- Adenosine [extracellular space] ⇌ Adenosine [periplasm]. Adenosine diffusion extracellular to periplasm, no gene assigned.
- Adenosine [periplasm] + H+ [periplasm] ⇌ Adenosine [cytosol] + H+ [cytosol]. Adenosine Transport Cnt3, periplasmatic, no gene assigned.
- Adenosylcobalamin [extracellular space] ⇌ Adenosylcobalamin [periplasm]. Adenosylcobalamin diffusion extracellular to periplasm, no gene assigned.
- Adenosylcobalamin [periplasm] + ATP [cytosol] + H2O [cytosol] → Adenosylcobalamin [cytosol] + ADP [cytosol] + H+ [cytosol] + phosphate [cytosol]. Adenosylcobalamin transport via ABC system, periplasmatic, no gene assigned.
- Adenosylcobalamin [cytosol] → Adenosylcobalamin [periplasm]. Release of B12 by SIMPle Diffusion, periplasmatic, no gene assigned.
- 2-Oxoglutarate [extracellular space] ⇌ 2-Oxoglutarate [periplasm]. 2-Oxoglutarate diffusion extracellular to periplasm, no gene assigned.
- 2-Oxoglutarate [periplasm] + H+ [periplasm] ⇌ 2-Oxoglutarate [cytosol] + H+ [cytosol]. 2-oxoglutarate reversible transport via symport, periplasmatic, no gene assigned.
- L-alanyl-L-aspartate [extracellular space] ⇌ L-alanyl-L-aspartate [periplasm]. L-alanyl-L-aspartate diffusion extracellular to periplasm, no gene assigned.